One subsystem of Path2Models BMID000000140441, a genome-scale metabolic model of Chlamydophila caviae (strain GPIC): 1 reaction and 1 gene.
The model assigns no subsystems; reactions are grouped by the KEGG pathway of their KEGG reaction, so a group may be only a fragment of its pathway. Arrows are two-way because the pipeline did not curate directions.

- Dimethylallyl diphosphate + polynucleotide <-> diphosphate(3-) + tRNA containing 6-isopentenyladenosine in the intracellular. delta2-isopentenyl-diphosphate:tRNA isopentenyltransferase (EC 2.5.1.75, 2.5.1.8), encoded by CCA00858.

Subsystem: Zeatin biosynthesis